Steroid metabolism in Homo sapiens
Subsystem of Generic genome-scale metabolic model of Homo sapiens (saracardoso/Metabolic_Models), a genome-scale metabolic model of Homo sapiens. It holds 74 reactions and 92 genes.

reaction | equation | compartment | EC | gene rule | PMID
HMR_1644: 3Alpha, 7Alpha, 12Alpha-Trihydroxy-5Beta-Cholest-24-Enoyl Coenzyme A Hydratase | 3alpha,7alpha,12alpha-trihydroxy-5beta-cholest-24-enoyl-CoA + H2O => (24R,25R)3alpha,7alpha,12alpha,24-tetrahydroxy-5beta-cholestanoyl-CoA | mitochondria | 4.2.1.107 | ACAA1 and EHHADH and HSD17B4 | 10709654
HMR_1651: 3-Hydroxyacyl Coenzyme A Dehydrogenase | (24R,25R)3alpha,7alpha,12alpha,24-tetrahydroxy-5beta-cholestanoyl-CoA + NAD+ <=> 3alpha,7alpha,12alpha-trihydroxy-5beta-24-oxocholestanoyl-CoA + H+ + NADH | mitochondria | 1.1.1.35, 1.1.1.211 | HSD17B10 and HADHA and HADH | 10709654
HMR_1920 | cholesterol-sulfate + H2O => cholesterol + H+ + sulfate | cytosol | 3.1.6.2 | STS | 1606923, 10049998
HMR_1924 | cholesterol + STAR => cholesterol-STAR | cytosol | - | STARD7 or STARD8 or STARD13 or STAR or STARD9 or STARD4 or STARD5 or STARD6 or STARD10 | 15897605
HMR_1926 | cholesterol-STAR => cholesterol + STAR | mitochondria | - | - | 16973755
HMR_1927: HMR 1927 | cholesterol + H+ + NADPH + O2 => 22beta-hydroxycholesterol + H2O + NADP+ | mitochondria | 1.14.13.- | COQ6 or CYP2E1 or CYP4V2 | 9578606, 3024157
HMR_1928: 22Beta-Hydroxycholesterol:Oxygen Oxidoreductase (Side-Chain-Cleaving) | 22beta-hydroxycholesterol + H+ + NADPH + O2 => 20alpha,22beta dihydroxycholesterol + H2O + NADP+ | mitochondria | 1.14.15.16 | CYP11A1 | 3024157, 9578606
HMR_1929: 20Alpha, 22Beta-Dihydroxycholesterol, Ferredoxin:Oxygen Oxidoreductase (Side-Chain-Cleaving) | 20alpha,22beta dihydroxycholesterol + H+ + NADPH + O2 => 2 H2O + isocaproic-aldehyde + NADP+ + pregnenolone | mitochondria | 1.14.15.16 | CYP11A1 | 9578606, 3024157
HMR_7935 | cholesterol + H+ + NADPH + 2 O2 => 2 H2O + isocaproic-aldehyde + NADP+ + pregnenolone | mitochondria | 1.14.15.6 | CYP11A1 | -
HMR_1940: Pregnenolone, Hydrogen-Donor:Oxygen Oxidoreductase (21-Hydroxylating) | H+ + NADPH + O2 + pregnenolone => 21-hydroxypregnenolone + H2O + NADP+ | cytosol | 1.14.99.10 | CYP21A2 | -
HMR_1941: 3Beta-Hydroxy-Delta5-Steroid Dehydrogenase | 21-hydroxypregnenolone + NAD+ => 11-deoxycorticosterone + H+ + NADH | cytosol | 1.1.1.145, 5.3.3.1 | HSD3B1 or HSD3B2 | -
HMR_1948: 17Alpha-Hydroxypregnenolone, Hydrogen-Donor:Oxygen Oxidoreductase (21-Hydroxylating) | 17alpha-hydroxypregnenolone + H+ + NADPH + O2 => 17alpha,21-dihydroxypregnenolone + H2O + NADP+ | cytosol | 1.14.99.10 | CYP21A2 | -
HMR_1949: 3Beta-Hydroxy-Delta5-Steroid Dehydrogenase | 17alpha,21-dihydroxypregnenolone + NAD+ => 11-deoxycortisol + H+ + NADH | cytosol | 1.1.1.145, 5.3.3.1 | HSD3B1 or HSD3B2 | -
HMR_1990: 21-Deoxycortisol, Hydrogen-Donor:Oxygen Oxidoreductase (21-Hydroxylating) | cortisol + H2O + NADP+ => 21-deoxycortisol + H+ + NADPH + O2 | cytosol | 1.14.99.10 | CYP21A2 | -
HMR_1991: Steroid, Hydrogen-Donor:Oxygen Oxidoreductase (17-Alpha-Hydroxylating) | 21-deoxycortisol + H2O + NADP+ => 11beta-hydroxyprogesterone + H+ + NADPH + O2 | cytosol | 1.14.99.9 | CYP17A1 | -
HMR_1992: 11Beta-Hydroxyprogesterone, Hydrogen-Donor:Oxygen Oxidoreductase (21-Hydroxylating) | 11beta-hydroxyprogesterone + H+ + NADPH + O2 => corticosterone + H2O + NADP+ | cytosol | 1.14.99.10 | CYP21A2 | -
HMR_2003 | 3alpha-hydroxy-5alpha-pregnan-20-one + NADP+ <=> 5alpha-pregnane-3,20-dione + H+ + NADPH | cytosol | 1.1.1.213 | AKR1C2 or AKR1C1 or AKR1C3 or AKR1C4 | -
HMR_2002: Transferred to 1.3.1.30 And 1.3.1.22 | 5alpha-pregnane-3,20-dione + NADP+ <=> H+ + NADPH + progesterone | cytosol | 1.3.1.30 | SRD5A3 or SRD5A1 or SRD5A2 | -
HMR_1993: Progesterone, Reduced Ferredoxin:Oxygen Oxidoreductase (11-Hydroxylating) | H+ + NADPH + O2 + progesterone => 11beta-hydroxyprogesterone + H2O + NADP+ | cytosol | 1.14.15.4 | CYP11B1 or CYP11B2 | -
HMR_2007: Steroid 21-Monooxygenase | H+ + NADPH + O2 + progesterone => 11-deoxycorticosterone + H2O + NADP+ | cytosol | 1.14.99.10 | CYP21A2 | 3487786, 3038528
HMR_7976 | H+ + NADPH + progesterone => 20alpha-hydroxy-4-pregnen-3-one + NADP+ | cytosol | - | AKR1C1 | -
HMR_10066 | 20alpha-hydroxy-4-pregnen-3-one + NAD+ => H+ + NADH + progesterone | cytosol | - | AKR1C1 | 11013348, 6935192, 10557352, 8172618
HMR_2004 | 5alpha-pregnane-3,20-dione + H+ + NADH <=> allopregnanolone + NAD+ | cytosol | 1.1.1.50 | AKR1C4 | 12416991
HMR_2005 | allopregnanolone + H+ + NADH + O2 => 21-hydroxyallopregnanolone + H2O + NAD+ | cytosol | 1.14.99.10 | CYP21A2 | 12376740
HMR_2009 | 11-deoxycorticosterone + H+ + NADPH + O2 => corticosterone + H2O + NADP+ | mitochondria | 1.14.15.4 | CYP11B1 or CYP11B2 | 2592361, 1741400
HMR_2010: Corticosterone 18-Monooxygenase | corticosterone + H+ + NADPH + O2 => 18-hydroxycorticosterone + H2O + NADP+ | mitochondria | 1.14.15.5 | CYP11B2 | 2592361, 2256920
HMR_2011: Corticosterone 18-Monooxygenase | 18-hydroxycorticosterone + H+ + NADPH + O2 => aldosterone + 2 H2O + NADP+ | mitochondria | 1.14.15.5 | CYP11B2 | 2592361, 2256920
HMR_4766 | bilirubin + 2 UDP-glucuronate => bilirubin-bisglucuronoside + 2 UDP | endoplasmic reticulum | 2.4.1.17 | UGT2B10 or UGT2A3 or UGT2B28 or UGT3A1 or UGT2B4 or UGT1A6 or UGT3A2 or UGT2B7 or UGT2A1 or UGT2B15 or UGT2B17 or UGT2B11 or UGT1A5 or UGT1A9 or UGT1A1 or UGT1A8 or UGT1A10 or UGT1A3 or UGT1A7 or UGT1A4 | 10575553, 12920162, 16399341
HMR_6795 | 2 3,5-diiodo-L-tyrosine + H2O2 => dehydroalanine + 2 H2O + thyroxine | cytosol | 1.11.1.8 | TPO | -
HMR_6796 | 3,5-diiodo-L-tyrosine + 3-iodo-L-tyrosine + H2O2 => dehydroalanine + 2 H2O + triiodothyronine | cytosol | 1.11.1.8 | TPO | -
HMR_7930 | NAD+ + pregnenolone => H+ + NADH + progesterone | cytosol | 5.3.3.1 | HSD3B1 or HSD3B2 | -
HMR_7934 | 11-deoxycorticosterone + H+ + NADPH + 2 O2 => aldosterone + 2 H2O + NADP+ | mitochondria | 1.14.15.5 | CYP11B2 | -
HMR_7936 | 17alpha-hydroxypregnenolone + H+ + NADPH + 0.5 O2 => acetaldehyde + dehydroepiandrosterone + H2O + NADP+ | endoplasmic reticulum | 1.14.99.9 | CYP17A1 | -
HMR_7954 | dehydroepiandrosterone + NAD+ => 4-androstene-3,17-dione + H+ + NADH | endoplasmic reticulum | 5.3.3.1 | HSD3B1 or HSD3B2 | -
HMR_7940 | 4-androstene-3,17-dione + NADPH + 2 O2 => estrone + formate + 2 H2O + NADP+ | endoplasmic reticulum | - | CYP3A43 or CYP2D6 or CYP3A5 or CYP2C18 or CYP2E1 or CYP2J2 or CYP19A1 or CYP1B1 or CYP2C9 or CYP2C8 or CYP1A1 or CYP1A2 or CYP4B1 or CYP2U1 or CYP3A4 or CYP3A7 or CYP2S1 or CYP4F11 or CYP4Z1 or CYP4F12 or CYP4X1 or CYP4F8 or CYP2B6 or CYP2F1 or CYP2A13 or CYP2A7 or CYP2A6 or CYP3A7-CYP3A51P | -
HMR_7962 | estrone + UDP-glucuronate => estrone-glucuronide + UDP | endoplasmic reticulum | 2.4.1.17 | UGT1A1 or UGT1A8 or UGT1A10 | -
HMR_7968 | estrone + H+ + NADH => estradiol-17beta + NAD+ | endoplasmic reticulum | 1.1.1.62, 1.1.1.64 | HSD17B6 or HSD17B2 or HSD17B1 or HSD17B7 or HSD17B12 or HSD17B11 or HSD17B8 | -
HMR_7648 | estradiol-17beta + UDP-glucuronate => estradiol-17beta 3-glucuronide + UDP | endoplasmic reticulum | 2.4.1.17 | UGT2B10 or UGT2A3 or UGT2B28 or UGT3A1 or UGT2B4 or UGT1A6 or UGT3A2 or UGT2B7 or UGT2A1 or UGT2B15 or UGT2B17 or UGT2B11 or UGT1A5 or UGT1A9 or UGT1A1 or UGT1A8 or UGT1A10 or UGT1A3 or UGT1A7 or UGT1A4 | -
ESTRr | estradiol-17beta + H+ + NADPH + O2 => estriol + H2O + NADP+ | endoplasmic reticulum | - | - | -
HMR_7984 | estriol + UDP-glucuronate => 16-glucuronide-estriol + UDP | endoplasmic reticulum | 2.4.1.17 | UGT2B28 or UGT2B4 or UGT1A1 or UGT1A8 or UGT1A10 | -
HMR_2041: 17Beta-Estradiol 17-Dehydrogenase | estrone [endoplasmic reticulum] + H+ [cytosol] + NADPH [endoplasmic reticulum] => estradiol-17beta [endoplasmic reticulum] + NADP+ [endoplasmic reticulum] | several | 1.1.1.62, 1.1.1.64 | HSD17B6 or HSD17B2 or HSD17B1 or HSD17B7 or HSD17B12 or HSD17B11 or HSD17B8 | 19027824
HSD17B7r: Testicular 17-Beta-Hydroxysteroid Dehydrogenase | estrone + H+ + NADPH => estradiol-17beta + NADP+ | endoplasmic reticulum | 1.1.1.62 | HSD17B7 | 12732193
HMR_7955 | 4-androstene-3,17-dione + H+ + NADH => NAD+ + testosterone | endoplasmic reticulum | 1.1.1.239 | HSD17B6 or HSD17B2 or HSD17B8 | -
HMR_7941 | NADPH + 2 O2 + testosterone => estradiol-17beta + formate + 2 H2O + NADP+ | endoplasmic reticulum | - | CYP3A43 or CYP2D6 or CYP3A5 or CYP2C18 or CYP2E1 or CYP2J2 or CYP19A1 or CYP1B1 or CYP2C9 or CYP2C8 or CYP1A1 or CYP1A2 or CYP4B1 or CYP2U1 or CYP3A4 or CYP3A7 or CYP2S1 or CYP4F11 or CYP4Z1 or CYP4F12 or CYP4X1 or CYP4F8 or CYP2B6 or CYP2F1 or CYP2A13 or CYP2A7 or CYP2A6 or CYP3A7-CYP3A51P | -
HMR_7957 | H+ + NADPH + O2 + testosterone => 19-hydroxytestosterone + H2O + NADP+ | endoplasmic reticulum | 1.14.14.1 | CYP3A43 or CYP2D6 or CYP3A5 or CYP2C18 or CYP2E1 or CYP2J2 or CYP19A1 or CYP1B1 or CYP2C9 or CYP2C8 or CYP1A1 or CYP1A2 or CYP4B1 or CYP2U1 or CYP3A4 or CYP3A7 or CYP2C19 or CYP2S1 or CYP4F11 or CYP4Z1 or CYP4F12 or CYP4X1 or CYP4F8 or CYP2B6 or CYP2F1 or CYP2A13 or CYP2A7 or CYP2A6 or CYP3A7-CYP3A51P | -
HMR_7958 | H+ + NADPH + O2 + testosterone => 6beta-hydroxytestosterone + H2O + NADP+ | endoplasmic reticulum | 1.14.14.1 | CYP3A7 or CYP3A7-CYP3A51P | -
HMR_7959 | testosterone + UDP-glucuronate => testosterone glucuronide + UDP | endoplasmic reticulum | 2.4.1.17 | UGT2B28 or UGT2B7 or UGT2B17 or UGT1A1 or UGT1A8 or UGT1A10 | -
HMR_7939 | 17alpha-hydroxypregnenolone + NAD+ => 17alpha-hydroxyprogesterone + H+ + NADH | endoplasmic reticulum | 5.3.3.1 | HSD3B1 or HSD3B2 | -
HMR_7928 | 17alpha-hydroxyprogesterone + H+ + NADPH + O2 => 11-deoxycortisol + H2O + NADP+ | endoplasmic reticulum | 1.14.99.10 | CYP21A2 | -
HMR_7938 | 17alpha-hydroxyprogesterone + H+ + NADPH + 0.5 O2 => 4-androstene-3,17-dione + acetaldehyde + H2O + NADP+ | endoplasmic reticulum | 1.14.99.9 | CYP17A1 | -
HMR_7942 | cortisone + H+ + NADPH <=> cortisol + NADP+ | endoplasmic reticulum | 1.1.1.146 | HSD11B1 | -
HMR_7943 | cortisone + H+ + NADH <=> cortisol + NAD+ | endoplasmic reticulum | 1.1.1.- | HSD11B2 | -
RE2768R: RE2768 | cortisol + H+ + NADPH => 11beta-hydroxyandrost-4-ene-3,17-dione + acetaldehyde + H2O + NADP+ | endoplasmic reticulum | 2.3.1.65 | CYP17A1 | 10049998
HMR_7945 | estrone 3-sulfate + H2O => estrone + H+ + sulfate | endoplasmic reticulum | 3.1.6.2 | STS | -
HMR_7948 | H2O + pregnenolone sulfate => H+ + pregnenolone + sulfate | endoplasmic reticulum | 3.1.6.2 | STS | -
HMR_7931 | NAD+ + pregnenolone => H+ + NADH + progesterone | endoplasmic reticulum | 5.3.3.1 | HSD3B1 or HSD3B2 | -
HMR_7932 | H+ + NADPH + O2 + progesterone => 11-deoxycorticosterone + H2O + NADP+ | endoplasmic reticulum | 1.14.99.10 | CYP21A2 | -
HMR_7937 | H+ + NADPH + O2 + progesterone => 17alpha-hydroxyprogesterone + H2O + NADP+ | endoplasmic reticulum | 1.14.99.9 | CYP17A1 | -
HMR_7950 | cholesterol-sulfate + H2O => cholesterol + H+ + sulfate | endoplasmic reticulum | 3.1.6.2 | STS | -
HMR_7952 | dehydroepiandrosterone sulfate + H2O => dehydroepiandrosterone + H+ + sulfate | endoplasmic reticulum | 3.1.6.2 | STS | -
HMR_7965 | androsterone + UDP-glucuronate => androsterone-glucuronide + UDP | endoplasmic reticulum | 2.4.1.17 | UGT2B28 or UGT2B7 or UGT2B17 or UGT1A1 or UGT1A8 or UGT1A10 | -
HMR_7970 | androsterone + H+ + NADPH + 1.5 O2 => 16alpha-hydroxydehydroepiandrosterone + 2 H2O + NADP+ | endoplasmic reticulum | 1.1.1.270 | HSD17B7 | -
HMR_7971 | 16alpha-hydroxydehydroepiandrosterone + H+ + NADH => 5alpha-androstane-3,17-dione + H2O + NAD+ | endoplasmic reticulum | 5.3.3.1 | HSD3B1 or HSD3B2 | -
HMR_7972 | 16alpha-hydroxydehydroepiandrosterone + H+ + NADPH => 5alpha-androstane-3,17-dione + H2O + NADP+ | endoplasmic reticulum | 5.3.3.1 | HSD3B1 or HSD3B2 | -
HMR_7973 | 17alpha-hydroxypregnenolone + NAD+ => 17alpha-hydroxyprogesterone + H+ + NADH | cytosol | 5.3.3.1 | HSD3B1 or HSD3B2 | -
HMR_1989: Steroid, Reduced-Adrenal-Ferredoxin:Oxygen Oxidoreductase (11-Hydroxylating) | 17alpha-hydroxyprogesterone + H+ + NADPH + O2 => 21-deoxycortisol + H2O + NADP+ | cytosol | 1.14.15.4 | CYP11B1 or CYP11B2 | -
HMR_7974 | 5-alpha-dihydrotestosterone + PAPS => 5alpha-dihydrotestosterone-sulfate + H+ + PAP | cytosol | 2.8.2.14 | SULT2A1 | -
HMR_7978 | PAPS + testosterone => H+ + PAP + testosterone sulfate | cytosol | 2.8.2.14 | SULT2A1 | -
HMR_7980 | etiocholanolone + UDP-glucuronate => etiocholan-3alpha-ol-17-one 3-glucuronide + UDP | endoplasmic reticulum | 2.4.1.17 | UGT1A1 or UGT1A8 or UGT1A10 | -
HMR_7987 | 5-alpha-dihydrotestosterone + UDP-glucuronate => 5alpha-dihydrotestosterone-glucuronide + UDP | endoplasmic reticulum | 2.4.1.17 | UGT2B28 or UGT2B4 or UGT1A1 or UGT1A8 or UGT1A10 | -
UGT1A10r: UDP-Glucuronosyltransferase 1-10 Precursor, Microsomal | bilirubin + UDP-glucuronate <=> bilirubin-monoglucuronoside + UDP | endoplasmic reticulum | 2.4.1.17 | UGT1A8 | 7945246
AND19ONEc: Hydroxylation of Androst-4-Ene-3, 17-Dione | 4-androstene-3,17-dione + H+ + NADPH + O2 => H2O + NADP+ + 19-Hydroxyandrost-4-Ene-3,17-Dione | cytosol | 1.14.14.1 | CYP2D6 | 21962087
21HPRGNLONE: Formation of 21-Hydroxypregnenolone | H+ + NADPH + O2 + pregnenolone => H2O + NADP+ + 21-Hydroxypregnenolone | cytosol | 1.14.99.10 | CYP21A2 | 21962087
ESTR2r | 16alpha-hydroxyestrone + H+ + NADH => estriol + NAD+ | endoplasmic reticulum | 6.2.1.2 | - | -

Genes: ACAA1, EHHADH, HSD17B4, HSD17B10, HADHA, HADH, STS, STARD7, STARD8, STARD13, STAR, STARD9, STARD4, STARD5, STARD6, STARD10, COQ6, CYP2E1, CYP4V2, CYP11A1, CYP21A2, HSD3B1, HSD3B2, CYP11B1, CYP11B2, CYP17A1, SRD5A3, SRD5A1, SRD5A2, AKR1C2, AKR1C1, AKR1C3, AKR1C4, UGT2B10, UGT2A3, UGT2B28, UGT3A1, UGT2B4, UGT1A6, UGT3A2, UGT2B7, UGT2A1, UGT2B15, UGT2B17, UGT2B11, UGT1A5, UGT1A9, UGT1A1, UGT1A8, UGT1A10, UGT1A3, UGT1A7, UGT1A4, TPO, CYP3A43, CYP2D6, CYP3A5, CYP2C18, CYP2J2, CYP19A1, CYP1B1, CYP2C9, CYP2C8, CYP1A1, CYP1A2, CYP4B1, CYP2U1, CYP3A4, CYP3A7, CYP2S1, CYP4F11, CYP4Z1, CYP4F12, CYP4X1, CYP4F8, CYP2B6, CYP2F1, CYP2A13, CYP2A7, CYP2A6, CYP3A7-CYP3A51P, HSD11B1, HSD11B2, HSD17B6, HSD17B2, HSD17B8, CYP2C19, HSD17B1, HSD17B7, HSD17B12, HSD17B11, SULT2A1